Pathway: Metabolic pathways - Helobdella robusta (part 8 of 10)
KEGG pathway hro01100
Organism: Helobdella robusta (Eukaryotes > Animals > other Protostomes > Annelids)
Derived from the reference map by orthology, which does not show that the pathway is active here.

## Further reactions
* 1-Phosphatidyl-D-myo-inositol <=> 1-Phosphatidyl-1D-myo-inositol 3-phosphate. 1-Phosphatidyl-1D-myo-inositol 3-phosphate + H2O <=> 1-Phosphatidyl-D-myo-inositol + Orthophosphate (R03363, EC 3.1.3.67). Catalysed by phosphatidylinositol-3,4,5-trisphosphate 3-phosphatase and dual-specificity protein phosphatase PTEN: HELRODRAFT_120014, HELRODRAFT_151946.
* 1-Phosphatidyl-D-myo-inositol <=> 1-Phosphatidyl-1D-myo-inositol 4-phosphate. 1-Phosphatidyl-1D-myo-inositol 4-phosphate + H2O <=> 1-Phosphatidyl-D-myo-inositol + Orthophosphate (R11680, EC 3.1.3.-). Catalysed by phosphatidylinositol 4-phosphatase: HELRODRAFT_116244; phosphatidylinositol 4-phosphatase: HELRODRAFT_193055.
* 1-Phosphatidyl-1D-myo-inositol 4-phosphate <=> 1-Phosphatidyl-D-myo-inositol 4,5-bisphosphate. 1-Phosphatidyl-D-myo-inositol 4,5-bisphosphate + H2O <=> 1-Phosphatidyl-1D-myo-inositol 4-phosphate + Orthophosphate (R04404, EC 3.1.3.36). Catalysed by inositol polyphosphate 5-phosphatase INPP5B/F: HELRODRAFT_192166, HELRODRAFT_67935; inositol polyphosphate 5-phosphatase INPP5E: HELRODRAFT_82107; synaptojanin: HELRODRAFT_157228.
* (GlcN)1 (Ino(acyl)-P)1 (Man)3 (EtN)1 (P)1 <=> (GlcN)1 (Ino(acyl)-P)1 (Man)4 (EtN)1 (P)1. Dolichyl phosphate D-mannose + G00149 <=> Dolichyl phosphate + G00140 (R07129, EC 2.4.1.-). Catalysed by GPI mannosyltransferase 4: HELRODRAFT_169602.
* (GlcN)1 (Ino(acyl)-P)1 (Man)4 (EtN)1 (P)1 <=> (GlcN)1 (Ino(acyl)-P)1 (Man)4 (EtN)2 (P)2. Phosphatidylethanolamine + G00140 <=> 1,2-Diacyl-sn-glycerol + G00141 (R05923, EC 2.7.-.-). Catalysed by GPI ethanolamine phosphate transferase 2/3 subunit F: HELRODRAFT_66403; GPI ethanolamine phosphate transferase 3 subunit O: HELRODRAFT_130545.
* (GlcN)1 (Ino(acyl)-P)1 (Man)4 (EtN)2 (P)2 <=> (GlcN)1 (Ino(acyl)-P)1 (Man)4 (EtN)3 (P)3. Phosphatidylethanolamine + G00141 <=> 1,2-Diacyl-sn-glycerol + G00151 (R05924, EC 2.7.-.-). Catalysed by GPI ethanolamine phosphate transferase 2/3 subunit F: HELRODRAFT_66403; ethanolamine phosphate transferase 2 subunit G: HELRODRAFT_191962.
* 2-Polyprenyl-6-methoxyphenol <=> 2-Polyprenyl-6-methoxy-1,4-benzoquinone. 2-Polyprenyl-6-methoxyphenol + Oxygen <=> 2-Polyprenyl-6-methoxy-1,4-benzoquinone + H2O (R08773, EC 1.14.13.-). Catalysed by 4-hydroxy-3-polyprenylbenzoate 5-hydroxylase / 2-methoxy-6-polyprenylphenol 4-hydroxylase: HELRODRAFT_121890.
* 2-Polyprenyl-6-methoxy-1,4-benzoquinone <=> 2-Polyprenyl-3-methyl-6-methoxy-1,4-benzoquinone. 2-Polyprenyl-6-methoxy-1,4-benzoquinone + S-Adenosyl-L-methionine <=> 2-Polyprenyl-3-methyl-6-methoxy-1,4-benzoquinone + S-Adenosyl-L-homocysteine (R08774). Catalysed by 2-methoxy-6-polyprenyl-1,4-benzoquinol methylase: HELRODRAFT_89456.
* L-Homocysteine <=> L-Methionine. S-Methyl-L-methionine + L-Homocysteine <=> 2 L-Methionine (R11063, EC 2.1.1.10). Catalysed by homocysteine S-methyltransferase: HELRODRAFT_167446.
* Sucrose <=> D-Glucose + D-Fructose. Sucrose + H2O <=> D-Fructose + D-Glucose (R00801, EC 3.2.1.20). Catalysed by lysosomal alpha-glucosidase: HELRODRAFT_116430, HELRODRAFT_119637, HELRODRAFT_186140, HELRODRAFT_96716.
* Cellobiose <=> D-Glucose. Cellobiose + H2O <=> 2 D-Glucose (R00306, EC 3.2.1.21). Catalysed by beta-glucosidase: HELRODRAFT_108533.
* Cellodextrin <=> Cellobiose. Cellodextrin + (n-2) H2O <=> (n-2) D-Glucose + Cellobiose (R02887, EC 3.2.1.21). Catalysed by beta-glucosidase: HELRODRAFT_108533.
* beta-D-Glucoside <=> D-Glucose. beta-D-Glucoside + H2O <=> D-Glucose + ROH (R03527, EC 3.2.1.21). Catalysed by beta-glucosidase: HELRODRAFT_108533.
* UDP-glucuronate <=> D-Glucuronate. UDP-glucuronate + H2O <=> UDP + D-Glucuronate (R08615, EC 2.4.1.17). Catalysed by glucuronosyltransferase: HELRODRAFT_112580, HELRODRAFT_154876, HELRODRAFT_174541, HELRODRAFT_81526.
* D-Glucuronolactone <=> D-Glucarate. D-Glucuronolactone + NAD+ + 2 H2O <=> D-Glucarate + NADH + H+ (R02957, EC 1.2.1.3). Catalysed by aldehyde dehydrogenase (NAD+): HELRODRAFT_187499, HELRODRAFT_194011, HELRODRAFT_97056; aldehyde dehydrogenase family 9 member A1: HELRODRAFT_112795; aldehyde dehydrogenase family 7 member A1: HELRODRAFT_157787.
* (GlcNAc)3 (Man)3 (Asn)1 <=> (GlcNAc)3 (LFuc)1 (Man)3 (Asn)1. GDP-L-fucose + G00014 <=> GDP + G10770 (R09319, EC 2.4.1.68). Catalysed by glycoprotein 6-alpha-L-fucosyltransferase: HELRODRAFT_170715, HELRODRAFT_194786, HELRODRAFT_75808.
* (Gal)1 (GlcNAc)3 (LFuc)1 (Man)3 (Asn)1 <=> (Gal)1 (GlcNAc)2 (LFuc)1 (Man)3 (Asn)1. G13057 + H2O <=> N-Acetyl-D-glucosamine + G13058 (R09323, EC 3.2.1.52). Catalysed by hexosaminidase: HELRODRAFT_121272.
* (GlcNAc)3 (LFuc)1 (Man)3 (Asn)1 <=> (GlcNAc)3 (LFuc)2 (Man)3. GDP-L-fucose + G10770 <=> GDP + G05477 (R11318, EC 2.4.1.214). Catalysed by glycoprotein 3-alpha-L-fucosyltransferase: HELRODRAFT_123182, HELRODRAFT_166201, HELRODRAFT_84937, HELRODRAFT_86301.
* (GlcNAc)4 (Man)3 (Xyl)1 (Asn)1 <=> (GlcNAc)4 (LFuc)1 (Man)3 (Xyl)1 (Asn)1. GDP-L-fucose + G00179 <=> GDP + G13056 (R09318, EC 2.4.1.214). Catalysed by glycoprotein 3-alpha-L-fucosyltransferase: HELRODRAFT_123182, HELRODRAFT_166201, HELRODRAFT_84937, HELRODRAFT_86301.
* Indole-3-acetaldehyde <=> Indole-3-acetate. Indole-3-acetaldehyde + NAD+ + H2O <=> Indole-3-acetate + NADH + H+ (R02678, EC 1.2.1.3). Catalysed by aldehyde dehydrogenase (NAD+): HELRODRAFT_187499, HELRODRAFT_194011, HELRODRAFT_97056; aldehyde dehydrogenase family 9 member A1: HELRODRAFT_112795; aldehyde dehydrogenase family 7 member A1: HELRODRAFT_157787.
* L-Formylkynurenine <=> Formylanthranilate. L-Formylkynurenine + H2O <=> Formylanthranilate + L-Alanine (R03936, EC 3.7.1.3). Catalysed by kynureninase: HELRODRAFT_188733.
* Formylanthranilate <=> Anthranilate. Formylanthranilate + H2O <=> Formate + Anthranilate (R00988, EC 3.5.1.9). Catalysed by arylformamidase: HELRODRAFT_159623.
* Anthranilate <=> L-Kynurenine. L-Kynurenine + H2O <=> Anthranilate + L-Alanine (R00987, EC 3.7.1.3). Catalysed by kynureninase: HELRODRAFT_188733.
* L-Kynurenine <=> 4-(2-Aminophenyl)-2,4-dioxobutanoate. L-Kynurenine + 2-Oxoglutarate <=> 4-(2-Aminophenyl)-2,4-dioxobutanoate + L-Glutamate (R01956, EC 2.6.1.7). Catalysed by kynurenine---oxoglutarate transaminase / cysteine-S-conjugate beta-lyase / glutamine---phenylpyruvate transaminase: HELRODRAFT_108146, HELRODRAFT_188198, HELRODRAFT_188199; kynurenine/2-aminoadipate aminotransferase: HELRODRAFT_161542, HELRODRAFT_65967.
* 3-Hydroxyanthranilate <=> Cinnavalininate. 2 3-Hydroxyanthranilate + 4 Oxygen <=> Cinnavalininate + 2 Superoxide + 2 Hydrogen peroxide + 2 H+ (R02670, EC 1.11.1.6). Catalysed by catalase: HELRODRAFT_169012, HELRODRAFT_185390.
* Nicotinate D-ribonucleotide <=> Nicotinate. Nicotinate D-ribonucleotide + Diphosphate + ADP + Orthophosphate <=> Nicotinate + 5-Phospho-alpha-D-ribose 1-diphosphate + ATP + H2O + H+ (R01724, EC 6.3.4.21). Catalysed by nicotinate phosphoribosyltransferase: HELRODRAFT_112333.
* Nicotinate D-ribonucleotide <=> Deamino-NAD+. Deamino-NAD+ + H2O <=> AMP + Nicotinate D-ribonucleotide (R03004, EC 3.6.1.22). Catalysed by NAD+ diphosphatase: HELRODRAFT_82849.
* Nicotinate D-ribonucleotide <=> Nicotinate D-ribonucleoside. Nicotinate D-ribonucleotide + H2O <=> Nicotinate D-ribonucleoside + Orthophosphate (R03346, EC 3.1.3.5). Catalysed by 5'-nucleotidase: HELRODRAFT_69219, HELRODRAFT_80178, HELRODRAFT_86766; 5'-nucleotidase: HELRODRAFT_75258, HELRODRAFT_75645, HELRODRAFT_90638.
* Nicotinate D-ribonucleoside <=> Nicotinate. Nicotinate D-ribonucleoside + Orthophosphate <=> Nicotinate + alpha-D-Ribose 1-phosphate + H+ (R02295, EC 2.4.2.1). Catalysed by purine-nucleoside phosphorylase: HELRODRAFT_91460.
* NAD+ <=> Nicotinamide. NAD+ + H2O <=> Nicotinamide + ADP-ribose (R00102, EC 3.2.2.6). Catalysed by ADP-ribosyl cyclase 1: HELRODRAFT_179637, HELRODRAFT_193621; NAD(+) hydrolase SARM1: HELRODRAFT_75616.
* NAD+ <=> NADP+. ATP + NAD+ <=> ADP + NADP+ (R00104, EC 2.7.1.23). Catalysed by NAD+ kinase: HELRODRAFT_122130, HELRODRAFT_187858.
* NAD+ <=> Nicotinamide. NAD+ + Histone N6-acetyl-L-lysine + H2O <=> Nicotinamide + Histone-L-lysine + O-Acetyl-ADP-ribose + H+ (R10633, EC 2.3.1.286). Catalysed by NAD-dependent protein deacetylase sirtuin 1: HELRODRAFT_66888; NAD-dependent protein deacetylase sirtuin 2: HELRODRAFT_114428; NAD-dependent protein deacetylase/lipoamidase sirtuin 4: HELRODRAFT_114375, HELRODRAFT_66736; NAD-dependent protein deacetylase sirtuin 5: HELRODRAFT_184965; NAD-dependent protein deacetylase sirtuin 6: HELRODRAFT_185545; NAD-dependent protein deacetylase sirtuin 7: HELRODRAFT_115195.
* NAD+ <=> Nicotinamide. NAD+ + Protein N6-acetyl-L-lysine + H2O <=> Nicotinamide + Protein lysine + O-Acetyl-ADP-ribose + H+ (R10634, EC 2.3.1.286). Catalysed by NAD-dependent protein deacetylase sirtuin 1: HELRODRAFT_66888; NAD-dependent protein deacetylase sirtuin 2: HELRODRAFT_114428; NAD-dependent protein deacetylase/lipoamidase sirtuin 4: HELRODRAFT_114375, HELRODRAFT_66736; NAD-dependent protein deacetylase sirtuin 5: HELRODRAFT_184965; NAD-dependent protein deacetylase sirtuin 6: HELRODRAFT_185545; NAD-dependent protein deacetylase sirtuin 7: HELRODRAFT_115195.
* NAD+ <=> NADP+. NADPH + NAD+ + H+ <=> NADP+ + NADH + H+ (R13176, EC 7.1.1.1). Catalysed by proton-translocating NAD(P)+ transhydrogenase: HELRODRAFT_113658.
* dGDP <=> dGTP. dGTP + Pyruvate <=> dGDP + Phosphoenolpyruvate (R01858, EC 2.7.1.40). Catalysed by pyruvate kinase: HELRODRAFT_112734, HELRODRAFT_156810, HELRODRAFT_78298.
* dGDP <=> dGMP. ATP + dGMP <=> ADP + dGDP (R02090, EC 2.7.4.8). Catalysed by guanylate kinase: HELRODRAFT_124649, HELRODRAFT_155295.
* dCDP <=> dCMP. ATP + dCMP <=> ADP + dCDP (R01665, EC 2.7.4.14). Catalysed by UMP-CMP kinase: HELRODRAFT_156457.
* Links Enzyme N6-(lipoyl)lysine + 4-Methyl-2-oxopentanoate and [Dihydrolipoyllysine-residue (2-methylpropanoyl)transferase] S-(3-methylbutanoyl)dihydrolipoyllysine. 4-Methyl-2-oxopentanoate + Enzyme N6-(lipoyl)lysine <=> [Dihydrolipoyllysine-residue (2-methylpropanoyl)transferase] S-(3-methylbutanoyl)dihydrolipoyllysine + CO2 (R01702, EC 1.2.4.4). Catalysed by 2-oxoisovalerate dehydrogenase E1 component subunit alpha: HELRODRAFT_187239; 2-oxoisovalerate dehydrogenase E1 component subunit beta: HELRODRAFT_98557.
* Pyridoxal phosphate <=> Pyridoxamine phosphate. Pyridoxamine phosphate + H2O + Oxygen <=> Pyridoxal phosphate + Ammonia + Hydrogen peroxide (R00277, EC 1.4.3.5). Catalysed by pyridoxamine 5'-phosphate oxidase: HELRODRAFT_73175.
* Pyridoxamine phosphate <=> Pyridoxamine. ATP + Pyridoxamine <=> ADP + Pyridoxamine phosphate (R02493, EC 2.7.1.35). Catalysed by pyridoxine kinase: HELRODRAFT_116539.
* D-Gluconic acid <=> 6-Phospho-D-gluconate. ATP + D-Gluconic acid <=> ADP + 6-Phospho-D-gluconate (R01737, EC 2.7.1.12). Catalysed by gluconokinase: HELRODRAFT_65151.
* Tryptamine <=> Indole-3-acetaldehyde. Tryptamine + H2O + Oxygen <=> Indole-3-acetaldehyde + Ammonia + Hydrogen peroxide (R02173, EC 1.4.3.4). Catalysed by monoamine oxidase: HELRODRAFT_185502.
* 11beta-Hydroxyandrost-4-ene-3,17-dione <=> Adrenosterone. 11beta-Hydroxyandrost-4-ene-3,17-dione + NADP+ <=> Adrenosterone + NADPH + H+ (R04758, EC 1.1.1.146). Catalysed by corticosteroid 11-beta-dehydrogenase isozyme 1: HELRODRAFT_108742, HELRODRAFT_185224.
* Androstenedione <=> 5alpha-Androstane-3,17-dione. 5alpha-Androstane-3,17-dione + NADP+ <=> Androstenedione + NADPH + H+ (R10242, EC 1.3.1.22). Catalysed by 3-oxo-5-alpha-steroid 4-dehydrogenase 3 / polyprenol reductase: HELRODRAFT_188909, HELRODRAFT_66723.
* Androsterone <=> Androsterone glucuronide. Androsterone + UDP-glucuronate <=> Androsterone glucuronide + UDP (R02478, EC 2.4.1.17). Catalysed by glucuronosyltransferase: HELRODRAFT_112580, HELRODRAFT_154876, HELRODRAFT_174541, HELRODRAFT_81526.
* Estrone <=> Estradiol-17beta. Estradiol-17beta + NAD+ <=> Estrone + NADH + H+ (R02352, EC 1.1.1.62). Catalysed by 17beta-estradiol 17-dehydrogenase / very-long-chain 3-oxoacyl-CoA reductase: HELRODRAFT_83511.
* Estriol <=> 16alpha-Hydroxyestrone. Estriol + NAD+ <=> 16alpha-Hydroxyestrone + NADH + H+ (R04681, EC 1.1.1.62). Catalysed by 17beta-estradiol 17-dehydrogenase / very-long-chain 3-oxoacyl-CoA reductase: HELRODRAFT_83511.
* Estriol <=> 16alpha-Hydroxyestrone. Estriol + NADP+ <=> 16alpha-Hydroxyestrone + NADPH + H+ (R04682, EC 1.1.1.62). Catalysed by 17beta-estradiol 17-dehydrogenase / very-long-chain 3-oxoacyl-CoA reductase: HELRODRAFT_83511.
* Estrone <=> Estradiol-17beta. Estradiol-17beta + NADP+ <=> Estrone + NADPH + H+ (R02353, EC 1.1.1.62). Catalysed by 17beta-estradiol 17-dehydrogenase / very-long-chain 3-oxoacyl-CoA reductase: HELRODRAFT_83511.
* Thymidine <=> dTMP. dTMP + H2O <=> Thymidine + Orthophosphate (R01569, EC 3.1.3.5, 3.1.3.89). Catalysed by 5'-nucleotidase: HELRODRAFT_69219, HELRODRAFT_80178, HELRODRAFT_86766; 5'-deoxynucleotidase: HELRODRAFT_70944; 5'-nucleotidase: HELRODRAFT_75258, HELRODRAFT_75645, HELRODRAFT_90638.
* Biotin <=> Biotinyl-5'-AMP. ATP + Biotin <=> Diphosphate + Biotinyl-5'-AMP (R01074, EC 6.3.4.10, 6.3.4.11, 6.3.4.15, 6.3.4.9). Catalysed by biotin---protein ligase: HELRODRAFT_65278.
* Biotinyl-5'-AMP <=> Holo-[carboxylase]. Biotinyl-5'-AMP + Apo-[carboxylase] <=> AMP + Holo-[carboxylase] (R05145, EC 6.3.4.10, 6.3.4.11, 6.3.4.15, 6.3.4.9). Catalysed by biotin---protein ligase: HELRODRAFT_65278.
* HCO3- <=> CO2. HCO3- + H+ <=> CO2 + H2O (R10092, EC 4.2.1.1). Catalysed by carbonic anhydrase: HELRODRAFT_121825, HELRODRAFT_175590, HELRODRAFT_185695, HELRODRAFT_186240, HELRODRAFT_191158, HELRODRAFT_71763, HELRODRAFT_72210, HELRODRAFT_96778; carbonic anhydrase: HELRODRAFT_156650; carbonic anhydrase: HELRODRAFT_173705; carbonic anhydrase 2: HELRODRAFT_65386, HELRODRAFT_71060.
* Maltose <=> D-Glucose. Maltose + H2O <=> 2 D-Glucose (R00028, EC 3.2.1.20). Catalysed by lysosomal alpha-glucosidase: HELRODRAFT_116430, HELRODRAFT_119637, HELRODRAFT_186140, HELRODRAFT_96716.
* 6-Pyruvoyltetrahydropterin <=> 6-Lactoyl-5,6,7,8-tetrahydropterin. 6-Lactoyl-5,6,7,8-tetrahydropterin + NADP+ <=> 6-Pyruvoyltetrahydropterin + NADPH + H+ (R04285, EC 1.1.1.184). Catalysed by carbonyl reductase 1: HELRODRAFT_70715.
* 6-Lactoyl-5,6,7,8-tetrahydropterin <=> Tetrahydrobiopterin. Tetrahydrobiopterin + NADP+ <=> 6-Lactoyl-5,6,7,8-tetrahydropterin + NADPH + H+ (R01813, EC 1.1.1.153). Catalysed by sepiapterin reductase: HELRODRAFT_90077.
* Tetrahydrobiopterin <=> Dihydrobiopterin. Dihydrobiopterin + NADH + H+ <=> Tetrahydrobiopterin + NAD+ (R01793, EC 1.5.1.34). Catalysed by dihydropteridine reductase: HELRODRAFT_65590.
* 7,8-Dihydrobiopterin <=> Sepiapterin. 7,8-Dihydrobiopterin + NADP+ <=> Sepiapterin + NADPH + H+ (R02975, EC 1.1.1.153, 1.1.1.184). Catalysed by sepiapterin reductase: HELRODRAFT_90077; carbonyl reductase 1: HELRODRAFT_70715.
* Tetrahydrobiopterin <=> Dihydrobiopterin. Dihydrobiopterin + NADPH + H+ <=> Tetrahydrobiopterin + NADP+ (R01794, EC 1.5.1.34). Catalysed by dihydropteridine reductase: HELRODRAFT_65590.
* Tetrahydrobiopterin <=> 4a-Hydroxytetrahydrobiopterin. L-Phenylalanine + Tetrahydrobiopterin + Oxygen <=> L-Tyrosine + 4a-Hydroxytetrahydrobiopterin (R07211, EC 1.14.16.1). Catalysed by phenylalanine-4-hydroxylase: HELRODRAFT_108615.
* 4a-Hydroxytetrahydrobiopterin <=> Dihydrobiopterin. 4a-Hydroxytetrahydrobiopterin <=> Dihydrobiopterin + H2O (R04734, EC 4.2.1.96). Catalysed by 4a-hydroxytetrahydrobiopterin dehydratase: HELRODRAFT_167236.
* Tetrahydrobiopterin <=> 4a-Hydroxytetrahydrobiopterin. L-Tyrosine + Tetrahydrobiopterin + Oxygen <=> 3,4-Dihydroxy-L-phenylalanine + 4a-Hydroxytetrahydrobiopterin (R07212, EC 1.14.16.2). Catalysed by tyrosine 3-monooxygenase: HELRODRAFT_66944.
* Tetrahydrobiopterin <=> 4a-Hydroxytetrahydrobiopterin. L-Tryptophan + Tetrahydrobiopterin + Oxygen <=> 5-Hydroxy-L-tryptophan + 4a-Hydroxytetrahydrobiopterin (R07213, EC 1.14.16.4). Catalysed by tryptophan 5-monooxygenase: HELRODRAFT_79745.
* 6-(1'-Hydroxy-2'-oxopropyl)-tetrahydropterin <=> 6-Pyruvoyltetrahydropterin. 6-(1'-Hydroxy-2'-oxopropyl)-tetrahydropterin + NADP+ <=> 6-Pyruvoyltetrahydropterin + NADPH + H+ (R11763, EC 1.1.1.153). Catalysed by sepiapterin reductase: HELRODRAFT_90077.
* Naringenin <=> Naringenin 7-O-beta-D-glucoside. Naringenin 7-O-beta-D-glucoside + H2O <=> Naringenin + beta-D-Glucose (R13081, EC 3.2.1.21). Catalysed by beta-glucosidase: HELRODRAFT_108533.
* Tyramine <=> 4-Hydroxyphenylacetaldehyde. Tyramine + H2O + Oxygen <=> 4-Hydroxyphenylacetaldehyde + Ammonia + Hydrogen peroxide (R02382, EC 1.4.3.4). Catalysed by monoamine oxidase: HELRODRAFT_185502.
* Very-long-chain acyl-CoA <=> Very-long-chain trans-2,3-dehydroacyl-CoA. Very-long-chain acyl-CoA + NADP+ <=> Very-long-chain trans-2,3-dehydroacyl-CoA + NADPH + H+ (R10828, EC 1.3.1.93). Catalysed by very-long-chain enoyl-CoA reductase: HELRODRAFT_155722.
* (S)-4-Hydroxymandelonitrile <=> Dhurrin. Dhurrin + H2O <=> (S)-4-Hydroxymandelonitrile + beta-D-Glucose (R10035, EC 3.2.1.21). Catalysed by beta-glucosidase: HELRODRAFT_108533.
* Sphinganine <=> Sphinganine 1-phosphate. ATP + Sphinganine <=> ADP + Sphinganine 1-phosphate (R02976, EC 2.7.1.91). Catalysed by sphingosine kinase: HELRODRAFT_106711.
* Ethanolamine phosphate <=> Acetaldehyde. Ethanolamine phosphate + H2O <=> Acetaldehyde + Ammonia + Orthophosphate (R00748, EC 4.2.3.2). Catalysed by ethanolamine-phosphate phospho-lyase: HELRODRAFT_108850.
* Sphinganine <=> Dihydroceramide. Dihydroceramide + H2O <=> Fatty acid + Sphinganine (R06518, EC 3.5.1.23). Catalysed by acid ceramidase: HELRODRAFT_69189; neutral ceramidase: HELRODRAFT_108880.
* Sphinganine <=> Sphinganine 1-phosphate. Sphinganine 1-phosphate + H2O <=> Sphinganine + Orthophosphate (R06520, EC 3.1.3.4). Catalysed by phospholipid phosphatase: HELRODRAFT_116983, HELRODRAFT_186273, HELRODRAFT_193353, HELRODRAFT_194939; sphingosine-1-phosphate phosphatase 1: HELRODRAFT_122845.
* Phytosphingosine <=> Phytoceramide. Phytoceramide + H2O <=> Fatty acid + Phytosphingosine (R06528, EC 3.5.1.23). Catalysed by acid ceramidase: HELRODRAFT_69189; neutral ceramidase: HELRODRAFT_108880.
* N-Acylsphingosine <=> Sphingosine. Acyl-CoA + Sphingosine <=> CoA + N-Acylsphingosine (R01496, EC 2.3.1.291, 2.3.1.299). Catalysed by sphingoid base N-stearoyltransferase: HELRODRAFT_77285; sphingoid base N-palmitoyltransferase: HELRODRAFT_131704, HELRODRAFT_82517.
* Sphingosine <=> Psychosine. UDP-alpha-D-galactose + Sphingosine <=> UDP + Psychosine (R01928, EC 2.4.1.47). Catalysed by ceramide galactosyltransferase: HELRODRAFT_177639, HELRODRAFT_186053.
* Sphingosine <=> Sphingosine 1-phosphate. Sphingosine 1-phosphate + H2O <=> Sphingosine + Orthophosphate (R06521, EC 3.1.3.4). Catalysed by phospholipid phosphatase: HELRODRAFT_116983, HELRODRAFT_186273, HELRODRAFT_193353, HELRODRAFT_194939; sphingosine-1-phosphate phosphatase 1: HELRODRAFT_122845.
* Sphingosine <=> Psychosine. Psychosine + H2O <=> D-Galactose + Sphingosine (R13179, EC 3.2.1.46). Catalysed by galactosylceramidase: HELRODRAFT_157218, HELRODRAFT_85047, HELRODRAFT_98272.
* N-Acylsphingosine <=> Glucosylceramide. Glucosylceramide + H2O <=> D-Glucose + N-Acylsphingosine (R01498, EC 3.2.1.45). Catalysed by non-lysosomal glucosylceramidase: HELRODRAFT_177051.
* N-Acylsphingosine <=> Sphingomyelin. Sphingomyelin + H2O <=> N-Acylsphingosine + Choline phosphate (R02541, EC 3.1.4.12). Catalysed by sphingomyelin phosphodiesterase: HELRODRAFT_181851, HELRODRAFT_77714.
* N-Acylsphingosine <=> Galactosylceramide. Galactosylceramide + H2O <=> D-Galactose + N-Acylsphingosine (R03617, EC 3.2.1.46). Catalysed by galactosylceramidase: HELRODRAFT_157218, HELRODRAFT_85047, HELRODRAFT_98272.
* N-Acylsphingosine <=> Ceramide 1-phosphate. Ceramide 1-phosphate + H2O <=> N-Acylsphingosine + Orthophosphate (R06522, EC 3.1.3.4). Catalysed by phospholipid phosphatase: HELRODRAFT_116983, HELRODRAFT_186273, HELRODRAFT_193353, HELRODRAFT_194939; sphingosine-1-phosphate phosphatase 1: HELRODRAFT_122845.
* S-(Hydroxymethyl)glutathione <=> S-Formylglutathione. S-(Hydroxymethyl)glutathione + NAD+ <=> S-Formylglutathione + NADH + H+ (R06983, EC 1.1.1.284). Catalysed by S-(hydroxymethyl)glutathione dehydrogenase / alcohol dehydrogenase: HELRODRAFT_95088.
* (GlcNAc)2 (Man)5 (Asn)1 <=> (GlcNAc)3 (Man)5 (Asn)1. UDP-N-acetyl-D-glucosamine + G00012 <=> UDP + G00013 (R05983, EC 2.4.1.101). Catalysed by alpha-1,3-mannosyl-glycoprotein beta-1,2-N-acetylglucosaminyltransferase: HELRODRAFT_72024, HELRODRAFT_85381.
* Molybdoenzyme molybdenum cofactor <=> Thio-molybdenum cofactor. Molybdoenzyme molybdenum cofactor + L-Cysteine + Reduced acceptor + H+ <=> Thio-molybdenum cofactor + L-Alanine + H2O + Acceptor (R11583, EC 2.8.1.9). Catalysed by molybdenum cofactor sulfurtransferase: HELRODRAFT_77660.
* Dopamine <=> 3,4-Dihydroxyphenylacetaldehyde. Dopamine + H2O + Oxygen <=> 3,4-Dihydroxyphenylacetaldehyde + Ammonia + Hydrogen peroxide (R04300, EC 1.4.3.4). Catalysed by monoamine oxidase: HELRODRAFT_185502.
* 3-Methoxytyramine <=> 3-Methoxy-4-hydroxyphenylacetaldehyde. 3-Methoxytyramine + H2O + Oxygen <=> 3-Methoxy-4-hydroxyphenylacetaldehyde + Hydrogen peroxide + Ammonia (R04890, EC 1.4.3.4). Catalysed by monoamine oxidase: HELRODRAFT_185502.
* gamma-L-Glutamyl-L-cysteine <=> 5-Oxoproline + L-Cysteine (R02743, EC 4.3.2.9). Catalysed by gamma-glutamylcyclotransferase: HELRODRAFT_186293.
* 5-Oxoproline <=> L-Glutamate. ATP + 5-Oxoproline + 2 H2O <=> ADP + Orthophosphate + L-Glutamate (R00251, EC 3.5.2.9). Catalysed by 5-oxoprolinase (ATP-hydrolysing): HELRODRAFT_105203.
* Propanoate <=> Propanoyl-CoA. ATP + Propanoate + CoA <=> AMP + Diphosphate + Propanoyl-CoA (R00925, EC 6.2.1.1). Catalysed by acetyl-CoA synthetase: HELRODRAFT_102882.
* D-Tagatose 6-phosphate <=> D-Tagatose 1,6-bisphosphate. D-Tagatose 6-phosphate + ATP <=> D-Tagatose 1,6-bisphosphate + ADP (R03236, EC 2.7.1.11). Catalysed by 6-phosphofructokinase 1: HELRODRAFT_186529, HELRODRAFT_62554, HELRODRAFT_63110, HELRODRAFT_63192.
* D-Tagatose 6-phosphate <=> D-Tagatose 1,6-bisphosphate. CTP + D-Tagatose 6-phosphate <=> CDP + D-Tagatose 1,6-bisphosphate (R03237, EC 2.7.1.11). Catalysed by 6-phosphofructokinase 1: HELRODRAFT_186529, HELRODRAFT_62554, HELRODRAFT_63110, HELRODRAFT_63192.
* D-Tagatose 6-phosphate <=> D-Tagatose 1,6-bisphosphate. UTP + D-Tagatose 6-phosphate <=> UDP + D-Tagatose 1,6-bisphosphate (R03238, EC 2.7.1.11). Catalysed by 6-phosphofructokinase 1: HELRODRAFT_186529, HELRODRAFT_62554, HELRODRAFT_63110, HELRODRAFT_63192.
* D-Tagatose 6-phosphate <=> D-Tagatose 1,6-bisphosphate. ITP + D-Tagatose 6-phosphate <=> IDP + D-Tagatose 1,6-bisphosphate (R03239, EC 2.7.1.11). Catalysed by 6-phosphofructokinase 1: HELRODRAFT_186529, HELRODRAFT_62554, HELRODRAFT_63110, HELRODRAFT_63192.
* D-myo-Inositol 1,4,5-trisphosphate <=> 1D-myo-Inositol 1,4-bisphosphate. D-myo-Inositol 1,4,5-trisphosphate + H2O <=> 1D-myo-Inositol 1,4-bisphosphate + Orthophosphate (R03394, EC 3.1.3.56). Catalysed by inositol polyphosphate 5-phosphatase INPP5A: HELRODRAFT_67767; inositol polyphosphate 5-phosphatase INPP5J/K: HELRODRAFT_193459.
* myo-Inositol 4-phosphate <=> myo-Inositol. myo-Inositol 4-phosphate + H2O <=> myo-Inositol + Orthophosphate (R01186, EC 3.1.3.25). Catalysed by myo-inositol-1(or 4)-monophosphatase: HELRODRAFT_88652.
* D-myo-Inositol 1,4,5-trisphosphate <=> 1D-myo-Inositol 1,3,4,5-tetrakisphosphate. 1D-myo-Inositol 1,3,4,5-tetrakisphosphate + H2O <=> D-myo-Inositol 1,4,5-trisphosphate + Orthophosphate (R03434, EC 3.1.3.62). Catalysed by multiple inositol-polyphosphate phosphatase / 2,3-bisphosphoglycerate 3-phosphatase: HELRODRAFT_111769, HELRODRAFT_161517, HELRODRAFT_181703, HELRODRAFT_181715, HELRODRAFT_182785.
* 1D-myo-Inositol 1,3,4,5-tetrakisphosphate <=> 1D-myo-Inositol 1,3,4-trisphosphate. ATP + 1D-myo-Inositol 1,3,4-trisphosphate <=> ADP + 1D-myo-Inositol 1,3,4,5-tetrakisphosphate (R03428, EC 2.7.1.159). Catalysed by inositol-1,3,4-trisphosphate 5/6-kinase / inositol-tetrakisphosphate 1-kinase: HELRODRAFT_194518.
* D-myo-Inositol 1,4,5-trisphosphate <=> 1D-myo-Inositol 1,4,5,6-tetrakisphosphate. ATP + D-myo-Inositol 1,4,5-trisphosphate <=> ADP + 1D-myo-Inositol 1,4,5,6-tetrakisphosphate (R05800, EC 2.7.1.151). Catalysed by inositol-polyphosphate multikinase: HELRODRAFT_158730.
* 1D-myo-Inositol 1,4,5,6-tetrakisphosphate <=> 1D-myo-Inositol 1,3,4,5,6-pentakisphosphate. ATP + 1D-myo-Inositol 1,4,5,6-tetrakisphosphate <=> ADP + 1D-myo-Inositol 1,3,4,5,6-pentakisphosphate (R05801, EC 2.7.1.151). Catalysed by inositol-polyphosphate multikinase: HELRODRAFT_158730.
* 4-Aminobutyraldehyde <=> 4-Aminobutanoate. 4-Aminobutyraldehyde + NADP+ + H2O <=> 4-Aminobutanoate + NADPH + H+ (R01986, EC 1.2.1.3). Catalysed by aldehyde dehydrogenase (NAD+): HELRODRAFT_187499, HELRODRAFT_194011, HELRODRAFT_97056; aldehyde dehydrogenase family 9 member A1: HELRODRAFT_112795; aldehyde dehydrogenase family 7 member A1: HELRODRAFT_157787.
* 4-Aminobutyraldehyde <=> 4-Aminobutanoate. 4-Aminobutyraldehyde + NAD+ + H2O <=> 4-Aminobutanoate + NADH + H+ (R02549, EC 1.2.1.3). Catalysed by aldehyde dehydrogenase (NAD+): HELRODRAFT_187499, HELRODRAFT_194011, HELRODRAFT_97056; aldehyde dehydrogenase family 9 member A1: HELRODRAFT_112795; aldehyde dehydrogenase family 7 member A1: HELRODRAFT_157787.
* Putrescine <=> N-Acetylputrescine. Acetyl-CoA + Putrescine <=> CoA + N-Acetylputrescine (R01154, EC 2.3.1.57). Catalysed by diamine N-acetyltransferase: HELRODRAFT_116813, HELRODRAFT_186311.
* Spermidine <=> Spermine. S-Adenosylmethioninamine + Spermidine <=> 5'-Methylthioadenosine + Spermine (R02869, EC 2.5.1.22). Catalysed by spermine synthase: HELRODRAFT_104383.
* 5-Hydroxy-N-formylkynurenine <=> 5-Hydroxykynurenine. 5-Hydroxy-N-formylkynurenine + H2O <=> 5-Hydroxykynurenine + Formate (R04911, EC 3.5.1.9). Catalysed by arylformamidase: HELRODRAFT_159623.
* L-Noradrenaline <=> 3,4-Dihydroxymandelaldehyde. L-Noradrenaline + H2O + Oxygen <=> 3,4-Dihydroxymandelaldehyde + Ammonia + Hydrogen peroxide (R02532, EC 1.4.3.4). Catalysed by monoamine oxidase: HELRODRAFT_185502.
* 3,4-Dihydroxymandelaldehyde <=> L-Adrenaline. L-Adrenaline + H2O + Oxygen <=> 3,4-Dihydroxymandelaldehyde + Methylamine + Hydrogen peroxide (R02919, EC 1.4.3.4). Catalysed by monoamine oxidase: HELRODRAFT_185502.
* L-Metanephrine <=> 3-Methoxy-4-hydroxyphenylglycolaldehyde. L-Metanephrine + H2O + Oxygen <=> 3-Methoxy-4-hydroxyphenylglycolaldehyde + Hydrogen peroxide + Methylamine (R04894, EC 1.4.3.4). Catalysed by monoamine oxidase: HELRODRAFT_185502.
* 3,4-Dihydroxymandelaldehyde <=> 3,4-Dihydroxyphenylethyleneglycol. 3,4-Dihydroxyphenylethyleneglycol + NAD+ <=> 3,4-Dihydroxymandelaldehyde + NADH + H+ (R04880, EC 1.1.1.1). Catalysed by S-(hydroxymethyl)glutathione dehydrogenase / alcohol dehydrogenase: HELRODRAFT_95088.
* L-Normetanephrine <=> 3-Methoxy-4-hydroxyphenylglycolaldehyde. L-Normetanephrine + H2O + Oxygen <=> 3-Methoxy-4-hydroxyphenylglycolaldehyde + Ammonia + Hydrogen peroxide (R04893, EC 1.4.3.4). Catalysed by monoamine oxidase: HELRODRAFT_185502.
* L-Glutamate 5-semialdehyde <=> L-Glutamate. L-Glutamate 5-semialdehyde + NAD+ + H2O <=> L-Glutamate + NADH + H+ (R00245, EC 1.2.1.88). Catalysed by 1-pyrroline-5-carboxylate dehydrogenase: HELRODRAFT_191851.
* 3'-Phosphoadenylyl sulfate <=> Adenylyl sulfate. 3'-Phosphoadenylyl sulfate + H2O <=> Adenylyl sulfate + Orthophosphate (R00508, EC 3.1.3.7). Catalysed by 3'(2'), 5'-bisphosphate nucleotidase: HELRODRAFT_186138, HELRODRAFT_70686; Golgi-resident PAP phosphatase: HELRODRAFT_185657.
* Lactose <=> alpha-D-Glucose + D-Galactose. Lactose + H2O <=> alpha-D-Glucose + D-Galactose (R01678, EC 3.2.1.23). Catalysed by beta-galactosidase: HELRODRAFT_190268.
